SRR9205629.asm1 (Gibbons-Lab/2021_microbiome_course_data): Valine, leucine and isoleucine degradation
Organism: an organism or community that the file does not name
10 reactions and 10 genes.
The model file names no subsystems; reactions are grouped by the subsystem or pathway that their identifiers have in BiGG, VMH, KEGG or MetaCyc, so a group may be only a fragment of its pathway.

reaction | equation | compartment | EC | gene rule | PMID
ECOAH9ir: 2 Methylprop 2 enoyl CoA  2 Methylbut 2 enoyl CoA | Trans-2-Methylbut-2-enoyl-CoA + H2O → (S)-3-Hydroxy-2-methylbutyryl-CoA | cytosol | 4.2.1.17 | k141_79_87 | -
HACD9: 3 hydroxyacyl CoA dehydrogenase  2 Methylacetoacetyl CoA | (S)-3-Hydroxy-2-methylbutyryl-CoA + NAD+ ⇌ 2-Methyl-3-acetoacetyl-CoA + H+ + NADH | cytosol | 1.1.1.178, 1.1.1.35 | k141_45_13 | -
MACCOAT: 2-Methylacetyl-CoA thiolase | 2-Methyl-3-acetoacetyl-CoA + CoA → Acetyl-CoA + Propanoyl-CoA | cytosol | 2.3.1.16, 2.3.1.9 | - | -
MCCC: Methylcrotonoyl-CoA carboxylase | 3-Methylbut-2-enoyl-CoA + ATP + Bicarbonate → 3-Methylglutaconyl-CoA + ADP + H+ + Phosphate | cytosol | 6.4.1.4 | (k141_23_311 and k141_23_313) or (k141_23_311 and k141_59_43) | -
MGCH: Methylglutaconyl-CoA hydratase | 3-Methylglutaconyl-CoA + H2O ⇌ Hydroxymethylglutaryl CoA | cytosol | 4.2.1.18 | - | -
OIVD1r: 2-oxoisovalerate dehydrogenase (acylating; 4-methyl-2-oxopentaoate) | 4-Methyl-2-oxopentanoate + CoA + NAD+ ⇌ CO2 + Isovaleryl-CoA + NADH | cytosol | 1.2.1.25 | (k141_15_64 and k141_68_220) or (k141_67_45 and k141_68_220) or (k141_68_220 and k141_68_221) or (k141_15_64 and k141_68_220 and k141_68_221) or (k141_67_45 and k141_68_220 and k141_68_221) or (k141_68_218 and k141_68_220 and k141_68_221) | -
OIVD2: 2-oxoisovalerate dehydrogenase (acylating; 3-methyl-2-oxobutanoate) | 3-Methyl-2-oxobutanoate + CoA + NAD+ → CO2 + Isobutyryl-CoA + NADH | cytosol | 1.2.1.25 | (k141_15_64 and k141_68_220) or (k141_67_45 and k141_68_220) or (k141_68_220 and k141_68_221) or (k141_15_64 and k141_68_220 and k141_68_221) or (k141_67_45 and k141_68_220 and k141_68_221) or (k141_68_218 and k141_68_220 and k141_68_221) | -
FADE233: R02661 | FAD + Isobutyryl-CoA ⇌ 2-Methylprop-2-enoyl-CoA + FADH2 | cytosol | - | - | -
ECOAH12: 3-hydroxyacyl-CoA dehydratase (3-hydroxyisobutyryl-CoA) (mitochondria) | 2-Methylprop-2-enoyl-CoA + H2O → (S)-3-Hydroxyisobutyryl-CoA | cytosol | 4.2.1.17 | k141_79_87 | -
OIVD3: 2-oxoisovalerate dehydrogenase (acylating; 3-methyl-2-oxopentanoate) | (S)-3-Methyl-2-oxopentanoate + CoA + NAD+ → 2-Methylbutanoyl-CoA + CO2 + NADH | cytosol | 1.2.1.25 | (k141_15_64 and k141_68_220) or (k141_67_45 and k141_68_220) or (k141_68_220 and k141_68_221) or (k141_15_64 and k141_68_220 and k141_68_221) or (k141_67_45 and k141_68_220 and k141_68_221) or (k141_68_218 and k141_68_220 and k141_68_221) | -

Genes: k141_79_87, k141_45_13, k141_23_311, k141_23_313, k141_59_43, k141_15_64, k141_68_220, k141_67_45, k141_68_221, k141_68_218